Bacteroides fragilis 638R (maitevs/proyecto_redes): Vitamin B6 metabolism
Organism: Bacteroides fragilis 638R
4 reactions and 3 genes.
The model file names no subsystems; reactions are grouped by the subsystem or pathway that their identifiers have in BiGG, VMH, KEGG or MetaCyc, so a group may be only a fragment of its pathway.

reaction | equation | compartment | EC | gene rule | PMID
Pyridoxamine 5'-Phosphate Oxidase | H2O + O2 + Pyridoxamine 5-phosphate → Hydrogen peroxide + Ammonium + Pyridoxal 5-phosphate | cytosol | - | 862962.26.peg.1479 | -
Pyridoxine 5-phosphate synthase | 3-Amino-2-oxopropyl phosphate + 1-deoxy-D-xylulose 5-phosphate → H+ + 2 H2O + Pyridoxine 5-phosphate + phosphate | cytosol | - | 862962.26.peg.3972 | -
Pyridoxine 5'-Phosphate Oxidase | O2 + Pyridoxine 5-phosphate → Hydrogen peroxide + Pyridoxal 5-phosphate | cytosol | - | 862962.26.peg.1479 | -
NAD-dependent threonine 4-phosphate dehydrogenase | NAD+ + O-Phospho-4-hydroxy-L-threonine ⇌ 2-Amino-3-oxo-4-phosphonooxybutyrate + H+ + NADH | cytosol | - | 862962.26.peg.1080 | -